Pathway: Lysine biosynthesis - Lactococcus lactis AI06
KEGG pathway llj00300
Organism: Lactococcus lactis AI06 (Prokaryotes > Bacteria > Bacilli > Lactococcus)
Derived from the reference map by orthology, which does not show that the pathway is active here.
Class: Metabolism > Amino acid metabolism

[Lysine biosynthesis, acetyl-DAP pathway, aspartate => lysine (module M00525, partly present)]
1) L-Aspartate => 4-Phospho-L-aspartate. ATP + L-Aspartate <=> ADP + 4-Phospho-L-aspartate (R00480, EC 2.7.2.4). Catalysed by aspartate kinase: thrA (LG36_0722).
2) 4-Phospho-L-aspartate => L-Aspartate 4-semialdehyde. L-Aspartate 4-semialdehyde + Orthophosphate + NADP+ <=> 4-Phospho-L-aspartate + NADPH + H+ (R02291, EC 1.2.1.11). Catalysed by aspartate-semialdehyde dehydrogenase: LG36_1571.
3) L-Aspartate 4-semialdehyde => (2S,4S)-4-Hydroxy-2,3,4,5-tetrahydrodipicolinate. L-Aspartate 4-semialdehyde + Pyruvate <=> (2S,4S)-4-Hydroxy-2,3,4,5-tetrahydrodipicolinate + H2O (R10147, EC 4.3.3.7). Catalysed by 4-hydroxy-tetrahydrodipicolinate synthase: dapA (LG36_1569).
4) (2S,4S)-4-Hydroxy-2,3,4,5-tetrahydrodipicolinate => 2,3,4,5-Tetrahydrodipicolinate. 2,3,4,5-Tetrahydrodipicolinate + NAD+ + H2O <=> (2S,4S)-4-Hydroxy-2,3,4,5-tetrahydrodipicolinate + NADH + H+ (R04198, EC 1.17.1.8). Catalysed by 4-hydroxy-tetrahydrodipicolinate reductase: dapB (LG36_1508). Alternatively: 2,3,4,5-Tetrahydrodipicolinate + NADP+ + H2O <=> (2S,4S)-4-Hydroxy-2,3,4,5-tetrahydrodipicolinate + NADPH + H+ (R04199, EC 1.17.1.8). Catalysed by 4-hydroxy-tetrahydrodipicolinate reductase: dapB.
5) 2,3,4,5-Tetrahydrodipicolinate => N-Acetyl-L-2-amino-6-oxopimelate. Reaction R04364. No gene is listed for this step.
6) N-Acetyl-L-2-amino-6-oxopimelate => N6-Acetyl-LL-2,6-diaminoheptanedioate. N6-Acetyl-LL-2,6-diaminoheptanedioate + 2-Oxoglutarate <=> N-Acetyl-L-2-amino-6-oxopimelate + L-Glutamate (R04467, EC 2.6.1.-). Catalysed by aminotransferase: araT (LG36_0029).
7) N6-Acetyl-LL-2,6-diaminoheptanedioate <=> LL-2,6-Diaminoheptanedioate. N6-Acetyl-LL-2,6-diaminoheptanedioate + H2O <=> Acetate + LL-2,6-Diaminoheptanedioate (R02733, EC 3.5.1.47). Catalysed by N-acetyldiaminopimelate deacetylase: yciA (LG36_0263).
8) LL-2,6-Diaminoheptanedioate <=> meso-2,6-Diaminoheptanedioate. Reaction R02735. No gene is listed for this step.
9) meso-2,6-Diaminoheptanedioate => L-Lysine. meso-2,6-Diaminoheptanedioate <=> L-Lysine + CO2 (R00451, EC 4.1.1.20). Catalysed by diaminopimelate decarboxylase: lysA (LG36_1117).

[Lysine biosynthesis, succinyl-DAP pathway, aspartate => lysine (module M00016, partly present)]
1) L-Aspartate => 4-Phospho-L-aspartate. Reaction R00480 (thrA), as in step 1 of module M00525.
2) 4-Phospho-L-aspartate => L-Aspartate 4-semialdehyde. Reaction R02291 (LG36_1571), as in step 2 of module M00525.
3) L-Aspartate 4-semialdehyde => (2S,4S)-4-Hydroxy-2,3,4,5-tetrahydrodipicolinate. Reaction R10147 (dapA), as in step 3 of module M00525.
4) (2S,4S)-4-Hydroxy-2,3,4,5-tetrahydrodipicolinate => 2,3,4,5-Tetrahydrodipicolinate. Reaction R04198 (dapB), as in step 4 of module M00525. Alternatively: Reaction R04199 (dapB), as in step 4 of module M00525.
5) 2,3,4,5-Tetrahydrodipicolinate => N-Succinyl-2-L-amino-6-oxoheptanedioate. Succinyl-CoA + 2,3,4,5-Tetrahydrodipicolinate + H2O <=> CoA + N-Succinyl-2-L-amino-6-oxoheptanedioate (R04365, EC 2.3.1.117). Catalysed by 2,3,4,5-tetrahydropyridine-2,6-dicarboxylate N-succinyltransferase: ychH (LG36_0262).
6) N-Succinyl-2-L-amino-6-oxoheptanedioate <=> N-Succinyl-LL-2,6-diaminoheptanedioate. N-Succinyl-LL-2,6-diaminoheptanedioate + 2-Oxoglutarate <=> N-Succinyl-2-L-amino-6-oxoheptanedioate + L-Glutamate (R04475, EC 2.6.1.17). Catalysed by acetylornithine/N-succinyldiaminopimelate aminotransferase: argD (LG36_0785).
7) N-Succinyl-LL-2,6-diaminoheptanedioate => LL-2,6-Diaminoheptanedioate. Reaction R02734. No gene is listed for this step.
8) LL-2,6-Diaminoheptanedioate <=> meso-2,6-Diaminoheptanedioate. Reaction R02735. No gene is listed for this step.
9) meso-2,6-Diaminoheptanedioate => L-Lysine. Reaction R00451 (lysA), as in step 9 of module M00525.

[Further reactions]
- UDP-N-acetylmuramoyl-L-alanyl-gamma-D-glutamyl-meso-2,6-diaminopimelate => UDP-N-acetylmuramoyl-L-alanyl-D-glutamyl-6-carboxy-L-lysyl-D-alanyl-D-alanine. ATP + UDP-N-acetylmuramoyl-L-alanyl-gamma-D-glutamyl-meso-2,6-diaminopimelate + D-Alanyl-D-alanine <=> ADP + Orthophosphate + UDP-N-acetylmuramoyl-L-alanyl-D-glutamyl-6-carboxy-L-lysyl-D-alanyl-D-alanine (R04617, EC 6.3.2.10). Catalysed by UDP-N-acetylmuramoyl-tripeptide--D-alanyl-D-alanine ligase: murF (LG36_0345).
- L-Homoserine <=> L-Aspartate 4-semialdehyde. L-Homoserine + NAD+ <=> L-Aspartate 4-semialdehyde + NADH + H+ (R01773, EC 1.1.1.3). Catalysed by homoserine dehydrogenase: hom (LG36_1222).
- L-Homoserine <=> L-Aspartate 4-semialdehyde. L-Homoserine + NADP+ <=> L-Aspartate 4-semialdehyde + NADPH + H+ (R01775, EC 1.1.1.3). Catalysed by homoserine dehydrogenase: hom.
